Hyphomicrobium-nitrativorans (paromita98/RECONSTRUCTION-OF-GENOME-SCALE-METABOLIC-MODEL): uracil degradation I (reductive)
Organism: Hyphomicrobium nitrativorans
5 reactions and 1 gene.

- 2 H+ + H2O + 3-Ureidopropanoate => CO2 + NH3 + beta-Alanine in the cytosol. N-Carbamoyl-beta-alanine amidohydrolase (EC 3.5.1.6), encoded by NC_022997_1_3382838_3383686.
- 2 H+ + H2O + 3-Ureidoisobutyrate => CO2 + NH3 + 3-Aminoisobutanoate in the cytosol. 3-Ureidoisobutyrate amidohydrolase (EC 3.5.1.6), encoded by NC_022997_1_3382838_3383686.
- 2 H+ + H2O + 2-Fluoro-3-ureidopropionic acid => CO2 + NH3 + alpha-Fluoro-beta-alanine in the cytosol. alpha-fluoro-beta-ureidopropionic acid amidohydrolase (EC 3.5.1.6), encoded by NC_022997_1_3382838_3383686.
- 2 H+ + H2O + 3-Ureidoisobutyrate => CO2 + NH3 + D-3-Amino-isobutanoate in the cytosol. 3-Ureidoisobutyrate amidohydrolase (EC 3.5.1.6), encoded by NC_022997_1_3382838_3383686.
- 2 H+ + H2O + 3-Ureidoisobutyrate => CO2 + NH3 + L-3-Amino-isobutyrate in the cytosol. 3-Ureidoisobutyrate amidohydrolase (EC 3.5.1.6), encoded by NC_022997_1_3382838_3383686.